One subsystem of Model Exported from COBRA Toolbox (hongzhonglu/yeast_GEM_multi_omics_analysis), a genome-scale metabolic model of Saccharomyces cerevisiae S288C: 10 reactions and 2 genes.

reaction | equation | compartment | EC | gene rule | PMID
Methionine aminopeptidase 2 (MAP 2) (MetAP 2) (EC 3.4.11.18) (Peptidase M) | H2O + Met-Ala <-> L-methionine + L-alanine | cytoplasm | - | MAP2 [YBL091C] or MAP1 [YLR244C] | -
dipeptidase | H2O + Gly-Met -> L-methionine + L-glycine | cytoplasm | - | - | -
dipeptidase | H2O + Ala-Asp -> L-aspartate + L-alanine | cytoplasm | - | - | -
L-alanyl-gamma-L-glutamate peptidase | H2O + Ala-Glu -> L-glutamate + L-alanine | cytoplasm | - | - | -
cytosol nonspecific dipeptidase | H2O + Ala-Gln -> L-glutamine + L-alanine | cytoplasm | - | - | -
Cytosol non-specific dipeptidase | H2O + Ala-His -> L-histidine + L-alanine | cytoplasm | - | - | -
Cytosol non-specific dipeptidase | H2O + Ala-Thr -> L-alanine + L-threonine | cytoplasm | - | - | -
Cytosol non-specific dipeptidase | H2O + Gly-Asn -> L-asparagine + L-glycine | cytoplasm | - | - | -
Cytosol non-specific dipeptidase | H2O + Gly-Gln -> L-glutamine + L-glycine | cytoplasm | - | - | -
cytosol nonspecific dipeptidase | H2O + Gly-Glu -> L-glutamate + L-glycine | cytoplasm | - | - | -

Subsystem: Dipeptidases